One subsystem of AGORA2 Escherichia coli KTE45, a genome-scale metabolic model of Escherichia coli KTE45, version 2.01: 26 reactions and 47 genes.

1. aconitase (half-reaction A, Citrate hydro-lyase), EC 4.2.1.3
   Citrate ⇌ cis-Aconitate + H2O  (cytosol)
   Genes: WGK_RS19330 or (WGK_RS13320 and (WP_001580619.1 or WGK_RS13320))

2. aconitase (half-reaction B, Isocitrate hydro-lyase), EC 4.2.1.3
   cis-Aconitate + H2O ⇌ Isocitrate  (cytosol)
   Genes: WGK_RS19330 or (WGK_RS13320 and (WP_001580619.1 or WGK_RS13320))

3. isocitrate dehydrogenase NAD irreversible
   Isocitrate + NAD+ → 2-Oxoglutarate + CO2 + NADH  (cytosol)

4. 2-oxoglutarate dehydrogenase, EC 1.2.4.2
   2-Oxoglutarate + H+ + Thiamine diphosphate → 3-Carboxy-1-hydroxypropyl-ThPP + CO2  (cytosol)
   Genes: 1169362.3.1263_11.peg or 1169362.3.1264_12.peg or 1169362.3.228_11.peg or 1169362.3.229_12.peg or 1169362.3.230_13.peg or 1169362.3.708_13.peg

5. 3-Carboxy-1-hydroxypropyl-ThPP:lipoamide, EC 1.2.4.2
   3-Carboxy-1-hydroxypropyl-ThPP + lipoamide ⇌ S-Succinyldihydrolipoamide + Thiamine diphosphate  (cytosol)
   Genes: 1169362.3.1263_11.peg or 1169362.3.1264_12.peg or 1169362.3.228_11.peg or 1169362.3.229_12.peg or 1169362.3.230_13.peg or 1169362.3.708_13.peg

6. Isocitrate Dehydrogenase (NADP), EC 1.1.1.42
   Isocitrate + NADP+ → 2-Oxoglutarate + CO2 + NADPH  (cytosol)
   Genes: 1169362.3.1770_7.peg or 1169362.3.1832_7.peg

7. Isocitrate lyase, EC 4.1.3.1
   Isocitrate → glyoxylate + Succinate  (cytosol)
   Genes: 1169362.3.178_41.peg

8. succinate dehydrogenase
   FAD + Succinate → FADH2 + Fumarate  (cytosol)

9. fumarate reductase, EC 1.3.99.1
   Fumarate + Menaquinol 8 → Menaquinone 8 + Succinate  (cytosol)
   Genes: 1169362.3.1262_23.peg or 1169362.3.352_26.peg or 1169362.3.353_24.peg

10. Malate dehydrogenase (menaquinone 8 as acceptor), EC 1.1.5.4
   L-malate + Menaquinone 8 → Menaquinol 8 + Oxaloacetate  (cytosol)
   Genes: 1169362.3.2873_40.peg

11. Malate Dehydrogenase, EC 1.1.1.299, 1.1.1.37
   L-malate + NAD+ ⇌ H+ + NADH + Oxaloacetate  (cytosol)
   Genes: 1169362.3.234_38.peg or 1169362.3.3744_38.peg or 1169362.3.3956_38.peg

12. ITP oxaloacetate carboxy lyase adding ITP phosphoenolpyruvate forming, irreversible
   ITP(3-) + Oxaloacetate → CO2 + IDP(3-) + Phosphoenolpyruvate  (cytosol)
   Genes: WGK_RS01770

13. Oxaloacetate synthase, reversible, EC 2.3.3.1, 2.3.3.3, 4.1.3.7
   Citrate + CoA + H+ ⇌ Acetyl-CoA + H2O + Oxaloacetate  (cytosol)
   Genes: 1169362.3.1257.peg

14. phosphoenolpyruvate carboxykinase, EC 4.1.1.49
   ATP + Oxaloacetate → ADP + CO2 + Phosphoenolpyruvate  (cytosol)
   Genes: WGK_RS03005

15. succinate dehydrogenase (irreversible) (menaquinone8)
   Menaquinone 8 + Succinate → Fumarate + Menaquinol 8  (cytosol)
   Genes: 1169362.3.1259_29.peg or 1169362.3.1260_33.peg

16. fumarate reductase, EC 1.3.99.1
   2-Demethylmenaquinol 8 + Fumarate → 2-Demethylmenaquinone 8 + Succinate  (cytosol)
   Genes: 1169362.3.1262_23.peg or 1169362.3.352_26.peg or 1169362.3.353_24.peg

17. succinate dehydrogenase (irreversible), EC 1.3.5.2
   Ubiquinone-8 + Succinate → Fumarate + Ubiquinol-8  (cytosol)
   Genes: 1169362.3.1259_29.peg or 1169362.3.1260_33.peg

18. fumarate reductase, EC 1.3.99.1
   Fumarate + Ubiquinol-8 → Ubiquinone-8 + Succinate  (cytosol)

19. succinyl-CoA synthetase (ADP-forming), EC 6.2.1.5
   ATP + CoA + Succinate ⇌ ADP + phosphate + Succinyl-CoA  (cytosol)
   Genes: 1169362.3.1265_21.peg or 1169362.3.1266_20.peg or 1169362.3.231_21.peg or 1169362.3.232_20.peg

20. succinyl-CoA:enzyme N6-(dihydrolipoyl)lysine S-succinyltransferase, irreversible
   dihydrolipoamide + Succinyl-CoA → S-Succinyldihydrolipoamide + CoA  (cytosol)
   Genes: 1169362.3.1263_11.peg or 1169362.3.1264_12.peg or 1169362.3.228_11.peg or 1169362.3.229_12.peg or 1169362.3.230_13.peg or 1169362.3.708_13.peg

21. Fumarase, EC 4.2.1.2
   Fumarate + H2O ⇌ L-malate  (cytosol)
   Genes: 1169362.3.2209_36.peg or 1169362.3.2210_34.peg or 1169362.3.319_34.peg or 1169362.3.338_36.peg

22. (S)-Malate:FAD oxidoreductase, irreversible
   FAD + L-malate → FADH2 + Oxaloacetate  (cytosol)
   Genes: WGK_RS09030 or WP_000758052.1

23. Malate dehydrogenase (ubiquinone 8 as acceptor), EC 1.1.5.4
   L-malate + Ubiquinone-8 → Oxaloacetate + Ubiquinol-8  (cytosol)
   Genes: 1169362.3.2873_40.peg

24. malic enzyme (NAD), EC 1.1.1.38
   L-malate + NAD+ → CO2 + NADH + Pyruvate  (cytosol)
   Genes: WP_000433462.1 or WGK_RS12655

25. Citrate Lyase, EC 4.1.3.6
   Citrate → Acetate + Oxaloacetate  (cytosol)
   Genes: WGK_RS17110 or WGK_RS17115 or WGK_RS17105

26. succinate dehyrdogenase, EC 1.3.99.1
   FADH2 + Ubiquinone-8 ⇌ FAD + Ubiquinol-8  (cytosol)
   Genes: ((WGK_RS21035 or WGK_RS16665 or WP_000775540.1 or WGK_RS20785) and (WGK_RS21040 or WGK_RS16660)) or WGK_RS16675 or WGK_RS16670

Subsystem: Citric acid cycle